# Benzoate degradation - Streptomyces sp. PBH53
KEGG pathway stpb00362
Organism: Streptomyces sp. PBH53 (Prokaryotes > Bacteria > Actinomycetota > Streptomyces)
Genes are placed on KEGG's reference pathway by orthology. The organism may not use every step.
Class: Metabolism > Xenobiotics biodegradation and metabolism

Reactions
  Cyclohexane-1-carboxylate => Cyclohexane-1-carbonyl-CoA. Cyclohexane-1-carboxylate + CoA + ATP <=> Cyclohexane-1-carbonyl-CoA + AMP + Diphosphate (R05620, EC 6.2.1.-). Catalysed by cyclohexanecarboxylate-CoA ligase: QR97_19360.
  2-Oxo-2,3-dihydrofuran-5-acetate => 3-Oxoadipate. 2-Oxo-2,3-dihydrofuran-5-acetate + H2O <=> 3-Oxoadipate (R02991, EC 3.1.1.24). Catalysed by 3-oxoadipate enol-lactonase / 4-carboxymuconolactone decarboxylase: QR97_17940, QR97_19715.
  Cyclohexane-1-carboxylate => trans-4-Hydroxycyclohexanecarboxylate. Cyclohexane-1-carboxylate + 2 Reduced ferredoxin + Oxygen + 2 H+ <=> trans-4-Hydroxycyclohexanecarboxylate + 2 Oxidized ferredoxin + H2O (R13327, EC 1.14.15.40). Catalysed by 3-phenylpropionate/trans-cinnamate dioxygenase ferredoxin reductase component: QR97_07675, QR97_27860; ferredoxin, 2Fe-2S: QR97_38845.
  3-Oxoadipyl-CoA => Succinyl-CoA + Acetyl-CoA. Succinyl-CoA + Acetyl-CoA <=> CoA + 3-Oxoadipyl-CoA (R00829, EC 2.3.1.16). Catalysed by acetyl-CoA acyltransferase: QR97_05445, QR97_22425, QR97_25295, QR97_26600.
  3,4-Dihydroxybenzoate => 3-Carboxy-cis,cis-muconate. 3,4-Dihydroxybenzoate + Oxygen <=> 3-Carboxy-cis,cis-muconate (R01631, EC 1.13.11.3). Catalysed by protocatechuate 3,4-dioxygenase, alpha subunit: QR97_17950; protocatechuate 3,4-dioxygenase, beta subunit: QR97_17955.
  3-Carboxy-cis,cis-muconate => 2-Carboxy-2,5-dihydro-5-oxofuran-2-acetate. 2-Carboxy-2,5-dihydro-5-oxofuran-2-acetate <=> 3-Carboxy-cis,cis-muconate (R03307, EC 5.5.1.2). Catalysed by 3-carboxy-cis,cis-muconate cycloisomerase: QR97_17945.
  2-Carboxy-2,5-dihydro-5-oxofuran-2-acetate <=> 2-Oxo-2,3-dihydrofuran-5-acetate. 2-Carboxy-2,5-dihydro-5-oxofuran-2-acetate <=> 2-Oxo-2,3-dihydrofuran-5-acetate + CO2 (R03470, EC 4.1.1.44). Catalysed by 3-oxoadipate enol-lactonase / 4-carboxymuconolactone decarboxylase: QR97_17940, QR97_19715.
  4-Hydroxybenzoate <=> 3,4-Dihydroxybenzoate. 4-Hydroxybenzoate + Oxygen + NADPH + H+ <=> 3,4-Dihydroxybenzoate + NADP+ + H2O (R01298, EC 1.14.13.2). Catalysed by p-hydroxybenzoate 3-monooxygenase: QR97_19125, QR97_19845.
  3-Hydroxypimeloyl-CoA => 3-Oxopimeloyl-CoA. 3-Hydroxypimeloyl-CoA + NAD+ <=> 3-Oxopimeloyl-CoA + NADH + H+ (R05305, EC 1.1.1.35). Catalysed by 3-hydroxyacyl-CoA dehydrogenase / enoyl-CoA hydratase / 3-hydroxybutyryl-CoA epimerase: QR97_18075.
  3-Oxopimeloyl-CoA => Glutaryl-CoA. 3-Oxopimeloyl-CoA + CoA <=> Glutaryl-CoA + Acetyl-CoA (R05586, EC 2.3.1.16). Catalysed by acetyl-CoA acyltransferase: QR97_05445, QR97_22425, QR97_25295, QR97_26600.
  Glutaryl-CoA => Crotonoyl-CoA. Glutaryl-CoA + Electron-transferring flavoprotein <=> Crotonoyl-CoA + Reduced electron-transferring flavoprotein + CO2 (R02488, EC 1.3.8.6). Catalysed by glutaryl-CoA dehydrogenase: QR97_10550, QR97_26040.
  Crotonoyl-CoA => (S)-3-Hydroxybutanoyl-CoA. (S)-3-Hydroxybutanoyl-CoA <=> Crotonoyl-CoA + H2O (R03026, EC 4.2.1.17). Catalysed by enoyl-CoA hydratase: QR97_08775; 3-hydroxyacyl-CoA dehydrogenase / enoyl-CoA hydratase / 3-hydroxybutyryl-CoA epimerase: QR97_18075.
  (S)-3-Hydroxybutanoyl-CoA => Acetoacetyl-CoA. (S)-3-Hydroxybutanoyl-CoA + NADP+ <=> Acetoacetyl-CoA + NADPH + H+ (R01976, EC 1.1.1.157). Catalysed by 3-hydroxybutyryl-CoA dehydrogenase: QR97_08360, QR97_10765, QR97_29540, QR97_30500.
  Acetoacetyl-CoA => Acetyl-CoA. 2 Acetyl-CoA <=> CoA + Acetoacetyl-CoA (R00238, EC 2.3.1.16, 2.3.1.9). Catalysed by acetyl-CoA C-acetyltransferase: QR97_06590, QR97_08440, QR97_18070, QR97_19100, QR97_28385; acetyl-CoA acyltransferase: QR97_05445, QR97_22425, QR97_25295, QR97_26600.

Compounds on the reference map, across all species
Pyruvate; Acetyl-CoA; Oxaloacetate; Acetaldehyde; Catechol; Succinyl-CoA; Phenol; 4-Hydroxybenzoate; Benzoate; 2,3-Dihydroxybenzoate; 3,4-Dihydroxybenzoate; Acetoacetyl-CoA; Benzoyl-CoA; Glutaryl-CoA; Hydroquinone; 3-Hydroxybenzoate; 2-Hydroxy-2,4-pentadienoate; 2,5-Dihydroxybenzoate; 2-Hydroxymuconate semialdehyde; 3-Oxoadipate; Crotonoyl-CoA; Pimeloyl-CoA; (S)-3-Hydroxybutanoyl-CoA; 3-Carboxy-cis,cis-muconate; 2-Carboxy-2,5-dihydro-5-oxofuran-2-acetate; Benzene; Resorcinol; 2-Maleylacetate; 3-Oxoadipyl-CoA; Glutaconyl-1-CoA; cis,cis-Muconate; 2-Hydroxymuconate; 4-Methoxybenzoate; Benzene-1,2,4-triol; 4-Hydroxybenzoyl-CoA; gamma-Oxalocrotonate; 2-Oxo-2,3-dihydrofuran-5-acetate; 4-Hydroxy-2-oxopentanoate; 2-Pyrone-4,6-dicarboxylate; 3-Hydroxy-cis,cis-muconate; 4-Oxocyclohexanecarboxylate; cis-1,2-Dihydrobenzene-1,2-diol; 4-Carboxy-4-hydroxy-2-oxoadipate; (1E,3E)-4-Hydroxybuta-1,3-diene-1,2,4-tricarboxylate; trans-4-Hydroxycyclohexanecarboxylate; (1E)-4-Oxobut-1-ene-1,2,4-tricarboxylate; 3-Carboxy-2-hydroxymuconate semialdehyde; 4-Carboxy-2-hydroxymuconate semialdehyde; 3-Carboxy-2,5-dihydro-5-oxofuran-2-acetate; 2-Hydroxy-2-hydropyrone-4,6-dicarboxylate; Parapyruvate; 4-Methylene-2-oxoglutarate; (1R,6S)-1,6-Dihydroxycyclohexa-2,4-diene-1-carboxylate; Cyclohexa-1,5-diene-1-carbonyl-CoA; 2-Aminobenzenesulfonate; 3-Sulfocatechol; 3-Hydroxypimeloyl-CoA; 3-Oxopimeloyl-CoA; 6-Carboxyhex-2-enoyl-CoA; 6-Hydroxycyclohex-1-ene-1-carbonyl-CoA; Cyclohexa-2,5-diene-1-carbonyl-CoA; Cyclohexa-1,4-diene-1-carbonyl-CoA; Cyclohex-1-ene-1-carbonyl-CoA; 2-Hydroxycyclohexane-1-carbonyl-CoA; 2-Oxocyclohexane-1-carbonyl-CoA; 6-Oxocyclohex-1-ene-1-carbonyl-CoA; Cyclohexane-1-carboxylate; Cyclohexane-1-carbonyl-CoA; 5-Carboxy-2-pentenoyl-CoA; (S)-5-Oxo-2,5-dihydrofuran-2-acetate; 3,4-Didehydroadipyl-CoA; 3,4-Didehydroadipyl-CoA semialdehyde; 2,3-Epoxy-2,3-dihydrobenzoyl-CoA; 2,6-Dihydroxybenzoate; cis-4-Hydroxycyclohexane-1-carboxylate; 4-Oxocyclohex-2-ene-1-carboxylate; 4-Oxocyclohex-2,5-dienecarboxylate

Related pathways
  Glycolysis / Gluconeogenesis; Citrate cycle (TCA cycle); Tyrosine metabolism; Phenylalanine metabolism; Chlorocyclohexane and chlorobenzene degradation; Aminobenzoate degradation; Folate biosynthesis
